A KEGG organism pathway
Organism: Streptococcus suis ST1 (serotype 1) (Prokaryotes > Bacteria > Bacilli > Streptococcus)
The steps and any description are KEGG's general ones. This genome's genes are matched to them by orthology.

Reaction sequence 1 (genes listed for only part of it)
Step 1: Malonyl-[acyl-carrier protein] => Malonyl-[acp] methyl ester. Reaction R09543. No gene is listed for this step.
Step 2: Malonyl-[acp] methyl ester => 3-Ketoglutaryl-[acp] methyl ester. Malonyl-[acp] methyl ester + Malonyl-[acyl-carrier protein] <=> 3-Ketoglutaryl-[acp] methyl ester + CO2 + Acyl-carrier protein (R10115, EC 2.3.1.179). Catalysed by 3-oxoacyl-[acyl-carrier-protein] synthase II: fabF (SSUST1_1683).
Step 3: 3-Ketoglutaryl-[acp] methyl ester => 3-Hydroxyglutaryl-[acp] methyl ester. 3-Ketoglutaryl-[acp] methyl ester + NADPH + H+ <=> 3-Hydroxyglutaryl-[acp] methyl ester + NADP+ (R10116, EC 1.1.1.100). Catalysed by 3-oxoacyl-[acyl-carrier protein] reductase: fabG (SSUST1_1463), fabG (SSUST1_1684).
Step 4: 3-Hydroxyglutaryl-[acp] methyl ester => Enoylglutaryl-[acp] methyl ester. 3-Hydroxyglutaryl-[acp] methyl ester <=> Enoylglutaryl-[acp] methyl ester + H2O (R10117, EC 4.2.1.59). Catalysed by 3-hydroxyacyl-[acyl-carrier-protein] dehydratase: SSUST1_1681.
Step 5: Enoylglutaryl-[acp] methyl ester => Glutaryl-[acp] methyl ester. Reaction R10118. No gene is listed for this step.
Step 6: Glutaryl-[acp] methyl ester => 3-Ketopimeloyl-[acp] methyl ester. Glutaryl-[acp] methyl ester + Malonyl-[acyl-carrier protein] <=> 3-Ketopimeloyl-[acp] methyl ester + CO2 + Acyl-carrier protein (R10119, EC 2.3.1.179). Catalysed by 3-oxoacyl-[acyl-carrier-protein] synthase II: fabF.
Step 7: 3-Ketopimeloyl-[acp] methyl ester => 3-Hydroxypimeloyl-[acp] methyl ester. 3-Ketopimeloyl-[acp] methyl ester + NADPH + H+ <=> 3-Hydroxypimeloyl-[acp] methyl ester + NADP+ (R10120, EC 1.1.1.100). Catalysed by 3-oxoacyl-[acyl-carrier protein] reductase: fabG.
Step 8: 3-Hydroxypimeloyl-[acp] methyl ester => Enoylpimeloyl-[acp] methyl ester. 3-Hydroxypimeloyl-[acp] methyl ester <=> Enoylpimeloyl-[acp] methyl ester + H2O (R10121, EC 4.2.1.59). Catalysed by 3-hydroxyacyl-[acyl-carrier-protein] dehydratase: SSUST1_1681.
Step 9: Enoylpimeloyl-[acp] methyl ester => Pimeloyl-[acyl-carrier protein] methyl ester. Reaction R10122. No gene is listed for this step.
Step 10: Pimeloyl-[acyl-carrier protein] methyl ester => Pimeloyl-[acyl-carrier protein]. Reaction R09725. No gene is listed for this step.

Further reactions
- Biotin => Biotinyl-5'-AMP. ATP + Biotin <=> Diphosphate + Biotinyl-5'-AMP (R01074, EC 6.3.4.15). Catalysed by BirA family transcriptional regulator, biotin operon repressor / biotin---[acetyl-CoA-carboxylase] ligase: SSUST1_1504.
- Biotinyl-5'-AMP => Holo-[carboxylase]. Biotinyl-5'-AMP + Apo-[carboxylase] <=> AMP + Holo-[carboxylase] (R05145, EC 6.3.4.15). Catalysed by BirA family transcriptional regulator, biotin operon repressor / biotin---[acetyl-CoA-carboxylase] ligase: SSUST1_1504.

Compounds on the reference map, across all species
L-Lysine; Urea; Biotin; 7,8-Diaminononanoate; Pimeloyl-CoA; 8-Amino-7-oxononanoate; Malonyl-[acyl-carrier protein]; Biotinyl-CoA; Dethiobiotin; Pimelate; Biocytin; Biotinyl-5'-AMP; Holo-[carboxylase]; Malonyl-[acp] methyl ester; Pimeloyl-[acyl-carrier protein]; Pimeloyl-[acyl-carrier protein] methyl ester; 3-Ketoglutaryl-[acp] methyl ester; 3-Hydroxyglutaryl-[acp] methyl ester; Enoylglutaryl-[acp] methyl ester; Glutaryl-[acp] methyl ester; 3-Ketopimeloyl-[acp] methyl ester; 3-Hydroxypimeloyl-[acp] methyl ester; Enoylpimeloyl-[acp] methyl ester; Bisnorbiotin; Tetranorbiotin; Biotin sulfoxide; Biotin sulfone; Long-chain acyl-[acyl-carrier protein]; 8-Amino-7-(carboxyamino)nonanoate

The pathway described above: Biotin metabolism - Streptococcus suis ST1 (serotype 1)
KEGG pathway srp00780
Class: Metabolism > Metabolism of cofactors and vitamins

Biotin (vitamin H or vitamin B7) is the essential cofactor of biotin-dependent carboxylases, such as pyruvate carboxylase and acetyl-CoA carboxylase. Mammals cannot synthesize biotin, while in bacteria, fungi, and plants it is synthesized from pimelate thioester through different pathways. In E. coli and many organisms, pimelate thioester is derived from malonyl-ACP. The pathway starts with the methylation to malonyl-ACP methyl ester, followed by the fatty acid chain elongation cycle to form pimeloyl-ACP methyl ester, which is then demethylated to form pimeloyl-ACP. Pimeloyl-ACP is converted to biotin through the final four steps in the biotin bicyclic ring assembly, which are conserved among biotin-producing organisms. In B. subtilis, biotin is derived from pimeloyl-ACP formed by oxidative cleavage of long-chain acyl-ACPs. Some bacteria synthesize biotin from pimeloyl-CoA derived from pimelate. Biotin is covalently attached to biotin-dependent carboxylase by biotin protein ligase, also known as holocarboxylase synthase in mammals, to form an active holocarboxylase. After degradation of the biotinylated carboxylase into biocytin, it is further degraded by biotinidase to release free biotin, which is recycled in holocarboxylase synthesis. Biotin is catabolized by beta-oxidation of the valeric acid side chain or oxidation of sulfur in the heterocyclic ring.

Related pathways
- Fatty acid biosynthesis; Lysine degradation
